bin24.mdl (vicru93/Community-scale-metabolic-modelling-in-AD): Purine metabolism
Organism: an organism or community that the file does not name
54 reactions and 52 genes.
The model file names no subsystems; reactions are grouped by the subsystem or pathway that their identifiers have in BiGG, VMH, KEGG or MetaCyc, so a group may be only a fragment of its pathway.

- PPi + H+ + AICAR ⇌ PRPP + 5-Amino-4-imidazolecarboxyamide in the cytosol. 1-(5'-Phosphoribosyl)-5-amino-4-imidazolecarboxamide:pyrophosphate phosphoribosyltransferase (EC 2.4.2.7), encoded by bin24_SPAdes_re-assembly_contigs.fa_assembly.RAST.CDS.1234_mRNA and bin24_SPAdes_re-assembly_contigs.fa_assembly.RAST.CDS.1234.
- PRPP + HYXN → PPi + H+ + IMP in the cytosol. IMP:diphosphate phospho-D-ribosyltransferase (EC 2.4.2.8), encoded by bin24_SPAdes_re-assembly_contigs.fa_assembly.RAST.CDS.28 and bin24_SPAdes_re-assembly_contigs.fa_assembly.RAST.CDS.28_mRNA.
- H2O + IMP → Phosphate + Inosine in the cytosol. Inosine 5'-monophosphate phosphohydrolase (EC 3.1.3.99, 3.1.3.5), encoded by bin24_SPAdes_re-assembly_contigs.fa_assembly.RAST.CDS.383 and bin24_SPAdes_re-assembly_contigs.fa_assembly.RAST.CDS.1185_mRNA and bin24_SPAdes_re-assembly_contigs.fa_assembly.RAST.CDS.383_mRNA and bin24_SPAdes_re-assembly_contigs.fa_assembly.RAST.CDS.1185.
- Phosphate + Inosine ⇌ HYXN + Ribose 1-phosphate in the cytosol. inosine:phosphate alpha-D-ribosyltransferase (EC 2.4.2.1, 2.4.2.15), encoded by bin24_SPAdes_re-assembly_contigs.fa_assembly.RAST.CDS.1388_mRNA and bin24_SPAdes_re-assembly_contigs.fa_assembly.RAST.CDS.1388.
- H2O + NAD + HYXN ⇌ NADH + H+ + XAN in the cytosol. hypoxanthine:NAD+ oxidoreductase (EC 1.17.1.4), encoded by bin24_SPAdes_re-assembly_contigs.fa_assembly.RAST.CDS.567_mRNA and bin24_SPAdes_re-assembly_contigs.fa_assembly.RAST.CDS.568_mRNA and bin24_SPAdes_re-assembly_contigs.fa_assembly.RAST.CDS.569_mRNA and bin24_SPAdes_re-assembly_contigs.fa_assembly.RAST.CDS.1631_mRNA and bin24_SPAdes_re-assembly_contigs.fa_assembly.RAST.CDS.1083_mRNA and bin24_SPAdes_re-assembly_contigs.fa_assembly.RAST.CDS.1084 and bin24_SPAdes_re-assembly_contigs.fa_assembly.RAST.CDS.569 and bin24_SPAdes_re-assembly_contigs.fa_assembly.RAST.CDS.1631 and bin24_SPAdes_re-assembly_contigs.fa_assembly.RAST.CDS.1084_mRNA and bin24_SPAdes_re-assembly_contigs.fa_assembly.RAST.CDS.1080 and bin24_SPAdes_re-assembly_contigs.fa_assembly.RAST.CDS.1083 and bin24_SPAdes_re-assembly_contigs.fa_assembly.RAST.CDS.567 and bin24_SPAdes_re-assembly_contigs.fa_assembly.RAST.CDS.568.
- H2O + NAD + XAN → NADH + H+ + Urate in the cytosol. xanthine:NAD+ oxidoreductase (EC 1.1.1.204, 1.17.1.4), encoded by bin24_SPAdes_re-assembly_contigs.fa_assembly.RAST.CDS.567_mRNA and bin24_SPAdes_re-assembly_contigs.fa_assembly.RAST.CDS.568_mRNA and bin24_SPAdes_re-assembly_contigs.fa_assembly.RAST.CDS.569_mRNA and bin24_SPAdes_re-assembly_contigs.fa_assembly.RAST.CDS.1631_mRNA and bin24_SPAdes_re-assembly_contigs.fa_assembly.RAST.CDS.1083_mRNA and bin24_SPAdes_re-assembly_contigs.fa_assembly.RAST.CDS.1084 and bin24_SPAdes_re-assembly_contigs.fa_assembly.RAST.CDS.569 and bin24_SPAdes_re-assembly_contigs.fa_assembly.RAST.CDS.1631 and bin24_SPAdes_re-assembly_contigs.fa_assembly.RAST.CDS.1084_mRNA and bin24_SPAdes_re-assembly_contigs.fa_assembly.RAST.CDS.1080 and bin24_SPAdes_re-assembly_contigs.fa_assembly.RAST.CDS.1083 and bin24_SPAdes_re-assembly_contigs.fa_assembly.RAST.CDS.567 and bin24_SPAdes_re-assembly_contigs.fa_assembly.RAST.CDS.568.
- PRPP + XAN → PPi + H+ + XMP in the cytosol. XMP:pyrophosphate phosphoribosyltransferase (EC 2.4.2.22, 2.4.2.8), encoded by bin24_SPAdes_re-assembly_contigs.fa_assembly.RAST.CDS.1118_mRNA and bin24_SPAdes_re-assembly_contigs.fa_assembly.RAST.CDS.1118.
- H2O + ATP + L-Glutamine + XMP → PPi + AMP + L-Glutamate + 3 H+ + GMP in the cytosol. Xanthosine-5'-phosphate:L-glutamine amido-ligase (AMP-forming) (EC 6.3.5.2), encoded by bin24_SPAdes_re-assembly_contigs.fa_assembly.RAST.CDS.1117 or bin24_SPAdes_re-assembly_contigs.fa_assembly.RAST.CDS.1117.
- H2O + GMP → Phosphate + Guanosine in the cytosol. Guanosine 5'-monophosphate phosphohydrolase (EC 3.1.3.5), encoded by bin24_SPAdes_re-assembly_contigs.fa_assembly.RAST.CDS.383 and bin24_SPAdes_re-assembly_contigs.fa_assembly.RAST.CDS.1185_mRNA and bin24_SPAdes_re-assembly_contigs.fa_assembly.RAST.CDS.383_mRNA and bin24_SPAdes_re-assembly_contigs.fa_assembly.RAST.CDS.1185.
- Phosphate + Guanosine ⇌ Guanine + Ribose 1-phosphate in the cytosol. guanosine:phosphate alpha-D-ribosyltransferase (EC 2.4.2.1, 2.4.2.15), encoded by bin24_SPAdes_re-assembly_contigs.fa_assembly.RAST.CDS.1388_mRNA and bin24_SPAdes_re-assembly_contigs.fa_assembly.RAST.CDS.1388.
- PRPP + Guanine → PPi + H+ + GMP in the cytosol. GMP:diphosphate 5-phospho-alpha-D-ribosyltransferase (EC 2.4.2.22, 2.4.2.7, 2.4.2.8), encoded by bin24_SPAdes_re-assembly_contigs.fa_assembly.RAST.CDS.28 and bin24_SPAdes_re-assembly_contigs.fa_assembly.RAST.CDS.28_mRNA.
- ATP + H+ + GMP ⇌ ADP + GDP in the cytosol. ATP:GMP phosphotransferase (EC 2.7.4.8), encoded by bin24_SPAdes_re-assembly_contigs.fa_assembly.RAST.CDS.112_mRNA and bin24_SPAdes_re-assembly_contigs.fa_assembly.RAST.CDS.112.
- Phosphate + Deoxyguanosine ⇌ Guanine + deoxyribose-1-phosphate in the cytosol. Deoxyguanosine:orthophosphate ribosyltransferase (EC 2.4.2.1, 2.4.2.4), encoded by bin24_SPAdes_re-assembly_contigs.fa_assembly.RAST.CDS.1388_mRNA and bin24_SPAdes_re-assembly_contigs.fa_assembly.RAST.CDS.1388.
- H2O + H+ + Guanine → NH3 + XAN in the cytosol. Guanine aminohydrolase (EC 3.5.4.3), encoded by bin24_SPAdes_re-assembly_contigs.fa_assembly.RAST.CDS.1133.
- Phosphate + Xanthosine ⇌ XAN + Ribose 1-phosphate in the cytosol. Xanthosine:orthophosphate ribosyltransferase (EC 2.4.2.1, 2.4.2.-), encoded by bin24_SPAdes_re-assembly_contigs.fa_assembly.RAST.CDS.1388_mRNA and bin24_SPAdes_re-assembly_contigs.fa_assembly.RAST.CDS.1388.
- Phosphate + Adenosine ⇌ Adenine + Ribose 1-phosphate in the cytosol. Adenosine:phosphate alpha-D-ribosyltransferase (EC 2.4.2.1), encoded by bin24_SPAdes_re-assembly_contigs.fa_assembly.RAST.CDS.1388_mRNA and bin24_SPAdes_re-assembly_contigs.fa_assembly.RAST.CDS.1388.
- PRPP + Adenine → PPi + AMP + H+ in the cytosol. AMP:diphosphate phospho-D-ribosyltransferase (EC 2.4.2.7, 2.4.2.8), encoded by bin24_SPAdes_re-assembly_contigs.fa_assembly.RAST.CDS.1234_mRNA and bin24_SPAdes_re-assembly_contigs.fa_assembly.RAST.CDS.1234.
- Phosphate + Deoxyadenosine ⇌ Adenine + deoxyribose-1-phosphate in the cytosol. Deoxyadenosine:orthophosphate ribosyltransferase (EC 2.4.2.1), encoded by bin24_SPAdes_re-assembly_contigs.fa_assembly.RAST.CDS.1388_mRNA and bin24_SPAdes_re-assembly_contigs.fa_assembly.RAST.CDS.1388.
- Phosphate + Deoxyinosine ⇌ HYXN + deoxyribose-1-phosphate in the cytosol. Deoxyinosine:orthophosphate ribosyltransferase (EC 2.4.2.1, 2.4.2.4), encoded by bin24_SPAdes_re-assembly_contigs.fa_assembly.RAST.CDS.1388_mRNA and bin24_SPAdes_re-assembly_contigs.fa_assembly.RAST.CDS.1388.
- H2O + XMP → Phosphate + Xanthosine in the cytosol. Xanthosine 5'-phosphate phosphohydrolase (EC 3.1.3.5), encoded by bin24_SPAdes_re-assembly_contigs.fa_assembly.RAST.CDS.383 and bin24_SPAdes_re-assembly_contigs.fa_assembly.RAST.CDS.1185_mRNA and bin24_SPAdes_re-assembly_contigs.fa_assembly.RAST.CDS.383_mRNA and bin24_SPAdes_re-assembly_contigs.fa_assembly.RAST.CDS.1185.
- H2O + XTP → PPi + 2 H+ + XMP in the cytosol. XTP pyrophosphohydrolase (EC 3.6.1.-, 3.6.1.19, 3.6.1.66), encoded by bin24_SPAdes_re-assembly_contigs.fa_assembly.RAST.CDS.916.
- H2O + Guanosine 3',5'-bis(diphosphate) → PPi + GDP in the cytosol. guanosine-3',5'-bis(diphosphate) 3'-diphosphohydrolase (EC 3.1.7.2), encoded by bin24_SPAdes_re-assembly_contigs.fa_assembly.RAST.CDS.280 and bin24_SPAdes_re-assembly_contigs.fa_assembly.RAST.CDS.1703.
- ATP + AMP + H+ ⇌ 2 ADP in the cytosol. ATP:AMP phosphotransferase (EC 2.7.4.3), encoded by bin24_SPAdes_re-assembly_contigs.fa_assembly.RAST.CDS.864_mRNA and bin24_SPAdes_re-assembly_contigs.fa_assembly.RAST.CDS.864.
- GTP + trdrd → H2O + dGTP + trdox in the cytosol. 2'-Deoxyguanosine 5'-triphosphate:oxydized-thioredoxin 2'-oxidoreductase (EC 1.17.4.2), encoded by bin24_SPAdes_re-assembly_contigs.fa_assembly.RAST.CDS.352 and bin24_SPAdes_re-assembly_contigs.fa_assembly.RAST.CDS.352_mRNA.
- Pyruvate + dGTP ⇌ Phosphoenolpyruvate + H+ + dGDP in the cytosol. dGTP:pyruvate 2-O-phosphotransferase (EC 2.7.1.40), encoded by bin24_SPAdes_re-assembly_contigs.fa_assembly.RAST.CDS.1340_mRNA and bin24_SPAdes_re-assembly_contigs.fa_assembly.RAST.CDS.1340.
- Pyruvate + dATP ⇌ Phosphoenolpyruvate + H+ + dADP in the cytosol. dATP:pyruvate 2-O-phosphotransferase (EC 2.7.1.40), encoded by bin24_SPAdes_re-assembly_contigs.fa_assembly.RAST.CDS.1340_mRNA and bin24_SPAdes_re-assembly_contigs.fa_assembly.RAST.CDS.1340.
- ATP + H+ + dAMP ⇌ ADP + dADP in the cytosol. ATP:dAMP phosphotransferase (EC 2.7.4.11, 2.7.4.3), encoded by bin24_SPAdes_re-assembly_contigs.fa_assembly.RAST.CDS.864_mRNA and bin24_SPAdes_re-assembly_contigs.fa_assembly.RAST.CDS.864.
- ATP + dADP ⇌ ADP + dATP in the cytosol. ATP:dADP phosphotransferase (EC 2.7.4.6), encoded by bin24_SPAdes_re-assembly_contigs.fa_assembly.RAST.CDS.21_mRNA and bin24_SPAdes_re-assembly_contigs.fa_assembly.RAST.CDS.21.
- ATP + H+ + dGMP ⇌ ADP + dGDP in the cytosol. ATP:(d)GMP phosphotransferase (EC 2.7.4.8, 2.7.4.12), encoded by bin24_SPAdes_re-assembly_contigs.fa_assembly.RAST.CDS.112_mRNA and bin24_SPAdes_re-assembly_contigs.fa_assembly.RAST.CDS.112.
- ATP + dGDP ⇌ ADP + dGTP in the cytosol. ATP:dGDP phosphotransferase (EC 2.7.4.6), encoded by bin24_SPAdes_re-assembly_contigs.fa_assembly.RAST.CDS.21_mRNA and bin24_SPAdes_re-assembly_contigs.fa_assembly.RAST.CDS.21.
- H2O + dGTP → PPi + 2 H+ + dGMP in the cytosol. 2'-Deoxyguanosine 5'-triphosphate diphosphohydrolase (EC 3.6.1.19, 3.6.1.-), encoded by bin24_SPAdes_re-assembly_contigs.fa_assembly.RAST.CDS.874 and bin24_SPAdes_re-assembly_contigs.fa_assembly.RAST.CDS.874_mRNA.
- H2O + dGMP → Phosphate + Deoxyguanosine in the cytosol. 2'-Deoxyguanosine 5'-monophosphate phosphohydrolase (EC 3.1.3.5), encoded by bin24_SPAdes_re-assembly_contigs.fa_assembly.RAST.CDS.383 and bin24_SPAdes_re-assembly_contigs.fa_assembly.RAST.CDS.1185_mRNA and bin24_SPAdes_re-assembly_contigs.fa_assembly.RAST.CDS.383_mRNA and bin24_SPAdes_re-assembly_contigs.fa_assembly.RAST.CDS.1185.
- ATP + Deoxyguanosine → ADP + H+ + dGMP in the cytosol. ATP:deoxyguanosine 5'-phosphotransferase (EC 2.7.1.113), encoded by (bin24_SPAdes_re-assembly_contigs.fa_assembly.RAST.CDS.224 and bin24_SPAdes_re-assembly_contigs.fa_assembly.RAST.CDS.217 and bin24_SPAdes_re-assembly_contigs.fa_assembly.RAST.CDS.71) or (bin24_SPAdes_re-assembly_contigs.fa_assembly.RAST.CDS.224 and bin24_SPAdes_re-assembly_contigs.fa_assembly.RAST.CDS.217 and bin24_SPAdes_re-assembly_contigs.fa_assembly.RAST.CDS.71).
- ATP + GDP ⇌ ADP + GTP in the cytosol. ATP:GDP phosphotransferase (EC 2.7.4.6), encoded by bin24_SPAdes_re-assembly_contigs.fa_assembly.RAST.CDS.21_mRNA and bin24_SPAdes_re-assembly_contigs.fa_assembly.RAST.CDS.21.
- H2O + AMP → Phosphate + Adenosine in the cytosol. Adenosine 5'-monophosphate phosphohydrolase (EC 3.1.3.5), encoded by bin24_SPAdes_re-assembly_contigs.fa_assembly.RAST.CDS.383 and bin24_SPAdes_re-assembly_contigs.fa_assembly.RAST.CDS.1185_mRNA and bin24_SPAdes_re-assembly_contigs.fa_assembly.RAST.CDS.383_mRNA and bin24_SPAdes_re-assembly_contigs.fa_assembly.RAST.CDS.1185.
- ATP + Adenosine → ADP + AMP + H+ in the cytosol. ATP:adenosine 5'-phosphotransferase (EC 2.7.1.74, 2.7.1.20), encoded by bin24_SPAdes_re-assembly_contigs.fa_assembly.RAST.CDS.1597_mRNA and bin24_SPAdes_re-assembly_contigs.fa_assembly.RAST.CDS.1597.
- ATP + IDP ⇌ ADP + ITP in the cytosol. ATP:IDP phosphotransferase (EC 2.7.4.6), encoded by bin24_SPAdes_re-assembly_contigs.fa_assembly.RAST.CDS.21_mRNA and bin24_SPAdes_re-assembly_contigs.fa_assembly.RAST.CDS.21.
- H2O + ITP → PPi + 2 H+ + IMP in the cytosol. Inosine 5'-triphosphate pyrophosphohydrolase (EC 3.6.1.19, 3.6.1.-, 3.6.1.8), encoded by bin24_SPAdes_re-assembly_contigs.fa_assembly.RAST.CDS.916.
- H2O + ADPribose → AMP + 2 H+ + ribose-5-phosphate in the cytosol. ADPribose ribophosphohydrolase (EC 3.6.1.13, 3.6.1.-, 3.6.1.21, 3.6.1.53), encoded by bin24_SPAdes_re-assembly_contigs.fa_assembly.RAST.CDS.1536 and bin24_SPAdes_re-assembly_contigs.fa_assembly.RAST.CDS.1536_mRNA.
- Pyruvate + GTP → GDP + Phosphoenolpyruvate + H+ in the cytosol. GTP:pyruvate 2-O-phosphotransferase (EC 2.7.1.40), encoded by bin24_SPAdes_re-assembly_contigs.fa_assembly.RAST.CDS.1340_mRNA and bin24_SPAdes_re-assembly_contigs.fa_assembly.RAST.CDS.1340.
- ATP + GTP → AMP + 2 H+ + Guanosine 5'-triphosphate,3'-diphosphate in the cytosol. ATP:GTP 3'-diphosphotransferase (EC 2.7.6.5), encoded by bin24_SPAdes_re-assembly_contigs.fa_assembly.RAST.CDS.280 and bin24_SPAdes_re-assembly_contigs.fa_assembly.RAST.CDS.1703.
- H2O + GTP → PPi + 2 H+ + GMP in the cytosol. GTP diphosphohydrolase (diphosphate-forming) (EC 3.6.1.19, 3.6.1.8), encoded by bin24_SPAdes_re-assembly_contigs.fa_assembly.RAST.CDS.874 and bin24_SPAdes_re-assembly_contigs.fa_assembly.RAST.CDS.874_mRNA.
- GDP + trdrd → H2O + dGDP + trdox in the cytosol. 2'-Deoxyguanosine 5'-diphosphate:oxidized-thioredoxin 2'-oxidoreductase (EC 1.17.4.1), encoded by bin24_SPAdes_re-assembly_contigs.fa_assembly.RAST.CDS.272.
- ATP + CO2 + NH3 ⇌ ADP + 2 H+ + Carbamoylphosphate in the cytosol. ATP:carbamate phosphotransferase (EC 2.7.2.2), encoded by bin24_SPAdes_re-assembly_contigs.fa_assembly.RAST.CDS.1132 and bin24_SPAdes_re-assembly_contigs.fa_assembly.RAST.CDS.1132_mRNA.
- H2O + ATP → PPi + AMP + 2 H+ in the cytosol. ATP diphosphohydrolase (diphosphate-forming) (EC 3.6.1.8), encoded by bin24_SPAdes_re-assembly_contigs.fa_assembly.RAST.CDS.874 and bin24_SPAdes_re-assembly_contigs.fa_assembly.RAST.CDS.874_mRNA.
- ATP + dIDP ⇌ ADP + dITP in the cytosol. ATP:dIDP phosphotransferase (EC 2.7.4.6), encoded by bin24_SPAdes_re-assembly_contigs.fa_assembly.RAST.CDS.21_mRNA and bin24_SPAdes_re-assembly_contigs.fa_assembly.RAST.CDS.21.
- H2O + dITP → PPi + 2 H+ + dIMP in the cytosol. 2'-Deoxyinosine-5'-triphosphate pyrophosphohydrolase (EC 3.6.1.19, 3.6.1.-), encoded by bin24_SPAdes_re-assembly_contigs.fa_assembly.RAST.CDS.916.
- ATP + trdrd → H2O + dATP + trdox in the cytosol. 2'-Deoxyadenosine 5'-triphosphate:oxydized-thioredoxin 2'-oxidoreductase (EC 1.17.4.2), encoded by bin24_SPAdes_re-assembly_contigs.fa_assembly.RAST.CDS.352 and bin24_SPAdes_re-assembly_contigs.fa_assembly.RAST.CDS.352_mRNA.
- 5-Hydroxy-2-oxo-4-ureido-2,5-dihydro-1H-imidazole-5-carboxylate → CO2 + (R)-Allantoin in the cytosol. rxn04457, no gene assigned.
- ATP + H2O → ADP + Phosphate + H+ in the cytosol. ATP hydrolysis (EC 3.6.3.1, 3.6.3.33, 3.6.3.4, 3.6.3.36, 3.6.3.23, 3.6.3.47, 3.6.1.8, 3.6.3.38, 3.6.3.37, 3.6.4.12, 3.6.3.3, 3.6.4.7, 3.6.3.34, 3.6.3.17, 3.6.3.44, 3.6.3.12, 3.6.3.54, 3.6.4.13, 3.6.3.5, 3.6.4.1, 3.6.3.30, 3.6.3.49, 3.6.3.48, 3.6.3.9, 3.6.4.11, 3.6.3.41, 3.6.3.29, 3.6.3.51, 3.6.1.5, 3.6.4.9, 3.6.4.10, 3.6.3.27, 3.6.3.25, 3.6.4.8, 3.6.4.6, 3.6.3.50, 3.6.3.7, 3.6.3.6, 3.6.4.2, 3.6.3.42, 3.6.3.32, 3.6.3.14, 3.6.4.5, 3.6.4.3, 3.6.3.19, 3.6.3.11, 3.6.3.20, 3.6.3.21, 3.6.3.52, 3.6.3.26, 3.6.3.31, 3.6.3.55, 3.6.3.8, 3.6.3.40, 3.6.3.53, 3.6.3.2, 3.6.3.28, 3.6.3.18, 3.6.3.35, 3.6.3.39, 3.6.3.16, 3.6.3.43, 3.6.3.46, 3.6.4.4, 3.6.3.15, 3.6.3.24, 3.6.3.22, 3.6.1.15, 3.6.3.10, 3.6.1.3), no gene assigned.
- 10-Formyltetrahydrofolate + AICAR → Tetrahydrofolate + FAICAR in the cytosol. 10-Formyltetrahydrofolate:5'-phosphoribosyl-5-amino-4-imidazolecarboxamide formyltransferase (EC 2.1.2.3), no gene assigned.
- FAICAR → H2O + IMP in the cytosol. IMP 1,2-hydrolase (decyclizing) (EC 3.5.4.10, 2.1.2.3), no gene assigned.
- ATP + Deoxyadenosine → ADP + H+ + dAMP in the cytosol. ATP:deoxyadenosine 5'-phosphotransferase (EC 2.7.1.76), encoded by bin24_SPAdes_re-assembly_contigs.fa_assembly.RAST.CDS.224 and bin24_SPAdes_re-assembly_contigs.fa_assembly.RAST.CDS.217 and bin24_SPAdes_re-assembly_contigs.fa_assembly.RAST.CDS.71.
- H2O + dAMP → Phosphate + Deoxyadenosine in the cytosol. 2'-Deoxyadenosine 5'-monophosphate phosphohydrolase (EC 3.1.3.5), encoded by bin24_SPAdes_re-assembly_contigs.fa_assembly.RAST.CDS.383 and bin24_SPAdes_re-assembly_contigs.fa_assembly.RAST.CDS.1185_mRNA and bin24_SPAdes_re-assembly_contigs.fa_assembly.RAST.CDS.383_mRNA and bin24_SPAdes_re-assembly_contigs.fa_assembly.RAST.CDS.1185.

Genes: bin24_SPAdes_re-assembly_contigs.fa_assembly.RAST.CDS.28, bin24_SPAdes_re-assembly_contigs.fa_assembly.RAST.CDS.28_mRNA, bin24_SPAdes_re-assembly_contigs.fa_assembly.RAST.CDS.1388_mRNA, bin24_SPAdes_re-assembly_contigs.fa_assembly.RAST.CDS.1388, bin24_SPAdes_re-assembly_contigs.fa_assembly.RAST.CDS.1234_mRNA, bin24_SPAdes_re-assembly_contigs.fa_assembly.RAST.CDS.1234, bin24_SPAdes_re-assembly_contigs.fa_assembly.RAST.CDS.567_mRNA, bin24_SPAdes_re-assembly_contigs.fa_assembly.RAST.CDS.568_mRNA, bin24_SPAdes_re-assembly_contigs.fa_assembly.RAST.CDS.569_mRNA, bin24_SPAdes_re-assembly_contigs.fa_assembly.RAST.CDS.1631_mRNA, bin24_SPAdes_re-assembly_contigs.fa_assembly.RAST.CDS.1083_mRNA, bin24_SPAdes_re-assembly_contigs.fa_assembly.RAST.CDS.1084, bin24_SPAdes_re-assembly_contigs.fa_assembly.RAST.CDS.569, bin24_SPAdes_re-assembly_contigs.fa_assembly.RAST.CDS.1631, bin24_SPAdes_re-assembly_contigs.fa_assembly.RAST.CDS.1084_mRNA, bin24_SPAdes_re-assembly_contigs.fa_assembly.RAST.CDS.1080, bin24_SPAdes_re-assembly_contigs.fa_assembly.RAST.CDS.1083, bin24_SPAdes_re-assembly_contigs.fa_assembly.RAST.CDS.567, bin24_SPAdes_re-assembly_contigs.fa_assembly.RAST.CDS.568, bin24_SPAdes_re-assembly_contigs.fa_assembly.RAST.CDS.916, bin24_SPAdes_re-assembly_contigs.fa_assembly.RAST.CDS.280, bin24_SPAdes_re-assembly_contigs.fa_assembly.RAST.CDS.1703, bin24_SPAdes_re-assembly_contigs.fa_assembly.RAST.CDS.864_mRNA, bin24_SPAdes_re-assembly_contigs.fa_assembly.RAST.CDS.864, bin24_SPAdes_re-assembly_contigs.fa_assembly.RAST.CDS.383, bin24_SPAdes_re-assembly_contigs.fa_assembly.RAST.CDS.1185_mRNA, bin24_SPAdes_re-assembly_contigs.fa_assembly.RAST.CDS.383_mRNA, bin24_SPAdes_re-assembly_contigs.fa_assembly.RAST.CDS.1185, bin24_SPAdes_re-assembly_contigs.fa_assembly.RAST.CDS.1340_mRNA, bin24_SPAdes_re-assembly_contigs.fa_assembly.RAST.CDS.1340, bin24_SPAdes_re-assembly_contigs.fa_assembly.RAST.CDS.1117, bin24_SPAdes_re-assembly_contigs.fa_assembly.RAST.CDS.352, bin24_SPAdes_re-assembly_contigs.fa_assembly.RAST.CDS.352_mRNA, bin24_SPAdes_re-assembly_contigs.fa_assembly.RAST.CDS.224, bin24_SPAdes_re-assembly_contigs.fa_assembly.RAST.CDS.217, bin24_SPAdes_re-assembly_contigs.fa_assembly.RAST.CDS.71, bin24_SPAdes_re-assembly_contigs.fa_assembly.RAST.CDS.21_mRNA, bin24_SPAdes_re-assembly_contigs.fa_assembly.RAST.CDS.21, bin24_SPAdes_re-assembly_contigs.fa_assembly.RAST.CDS.112_mRNA, bin24_SPAdes_re-assembly_contigs.fa_assembly.RAST.CDS.112, bin24_SPAdes_re-assembly_contigs.fa_assembly.RAST.CDS.1118_mRNA, bin24_SPAdes_re-assembly_contigs.fa_assembly.RAST.CDS.1118, bin24_SPAdes_re-assembly_contigs.fa_assembly.RAST.CDS.1536, bin24_SPAdes_re-assembly_contigs.fa_assembly.RAST.CDS.1536_mRNA, bin24_SPAdes_re-assembly_contigs.fa_assembly.RAST.CDS.874, bin24_SPAdes_re-assembly_contigs.fa_assembly.RAST.CDS.874_mRNA, bin24_SPAdes_re-assembly_contigs.fa_assembly.RAST.CDS.1597_mRNA, bin24_SPAdes_re-assembly_contigs.fa_assembly.RAST.CDS.1597, bin24_SPAdes_re-assembly_contigs.fa_assembly.RAST.CDS.272, bin24_SPAdes_re-assembly_contigs.fa_assembly.RAST.CDS.1132, bin24_SPAdes_re-assembly_contigs.fa_assembly.RAST.CDS.1132_mRNA, bin24_SPAdes_re-assembly_contigs.fa_assembly.RAST.CDS.1133